One subsystem of AGORA2 Escherichia coli 95 0183, a genome-scale metabolic model of Escherichia coli 95 0183, version 2.01: 17 reactions and 20 genes.

1. ATP:2-deoxy-5-hydroxymethylcytidine-5-diphosphate phosphotransferase
   2-Deoxy-5-hydroxymethylcytidine-5-diphosphate + ATP ⇌ 2-Deoxy-5-hydroxymethylcytidine-5-triphosphate + ADP  (cytosol)
   Genes: WP_000963837.1

2. Cytosine Deaminase, EC 3.5.4.1
   cytosine + Water + proton → Ammonium + uracil  (cytosol)
   Genes: EC950183_RS22565 or WP_001301830.1

3. Pyrimidine-Nucleoside Phosphorylase (Uracil), EC 2.4.2.2, 2.4.2.3
   hydrogenphosphate + Uridine ⇌ alpha-D-Ribose 1-phosphate + uracil  (cytosol)
   Genes: WP_000045180.1 or EC950183_RS02940

4. dCMP deaminase irreversible
   dCMP + Water + proton → dUMP + Ammonium  (cytosol)
   Genes: EC950183_RS03935

5. 5-Nucleotidase (dUMP), EC 3.1.3.5, 3.1.3.89
   dUMP + Water → Deoxyuridine + hydrogenphosphate  (cytosol)
   Genes: EC950183_RS21850 or EC950183_RS08695

6. dCTP aminohydrolase (dUMP-forming)
   dCTP + 2 Water → dUMP + Ammonium + Diphosphate  (cytosol)
   Genes: WP_000704989.1 or EC950183_RS11560 or WP_000553550.1

7. Dihydropyrimidinase (5, 6-Dihydrouracil), EC 3.5.2.2
   5,6-dihydrouracil + Water → N-carbamoyl-beta-alaninate + proton  (cytosol)
   Genes: EC950183_RS00985

8. Dihydropyrimidinase (Dihydrothymine), EC 3.5.2.2
   5,6-dihydrothymine + Water → 3-Ureidoisobutyrate + proton  (cytosol)
   Genes: EC950183_RS00985

9. DUTP Diphosphatase, EC 3.6.1.-, 3.6.1.23, 3.6.1.9
   dUTP + Water → dUMP + proton + Diphosphate  (cytosol)
   Genes: (EC950183_RS04040 or WP_000976070.1) or (EC950183_RS07110 or WP_001281927.1 or WP_001301859.1)

10. 5-Methylcytosine aminohydrolase, EC 3.5.4.1
   5-Methylcytosine + Water + proton → Ammonium + Thymine  (cytosol)
   Genes: EC950183_RS22565 or WP_001301830.1

11. Thymidine Phosphorylase, EC 2.4.2.2, 2.4.2.4
   hydrogenphosphate + Thymidine ⇌ 2-Deoxy-D-ribose 1-phosphate + Thymine  (cytosol)
   Genes: WP_000477811.1 or EC950183_RS24510

12. 5-Nucleotidase (UMP), EC 3.1.3.5
   Water + UMP → hydrogenphosphate + Uridine  (cytosol)
   Genes: EC950183_RS21850

13. 5-Nucleotidase (dCMP), EC 3.1.3.5, 3.1.3.89
   dCMP + Water → Deoxycytidine + hydrogenphosphate  (cytosol)
   Genes: EC950183_RS21850

14. Deoxycytidine Deaminase, EC 3.5.4.5
   Deoxycytidine + Water + proton → Deoxyuridine + Ammonium  (cytosol)
   Genes: (WP_000704989.1 or EC950183_RS11560 or WP_000553550.1) or EC950183_RS21565

15. 5-Nucleotidase (CMP), EC 3.1.3.5, 3.1.3.91
   CMP + Water → Cytidine + hydrogenphosphate  (cytosol)
   Genes: EC950183_RS21850

16. Cytidine Deaminase, EC 3.5.4.5
   Cytidine + Water + proton → Ammonium + Uridine  (cytosol)
   Genes: (WP_000553550.1 or EC950183_RS11560 or WP_000704989.1) or EC950183_RS21565

17. 5-Nucleotidase (dTMP), EC 3.1.3.35, 3.1.3.5, 3.1.3.89
   dTMP + Water → hydrogenphosphate + Thymidine  (cytosol)
   Genes: EC950183_RS21850

Subsystem: Pyrimidine catabolism